One subsystem of Path2Models BMID000000140871, a genome-scale metabolic model of Archaeoglobus fulgidus (strain ATCC 49558 / VC-16 / DSM 4304 / JCM 9628 / NBRC 100126): 4 reactions and 3 genes.
The model assigns no subsystems; reactions are grouped by the KEGG pathway of their KEGG reaction, so a group may be only a fragment of its pathway. Arrows are two-way because the pipeline did not curate directions.

- H(+) + 5'-S-methyl-5'-thioadenosine + spermine(4+) ⇌ spermidine(3+) + S-adenosylmethioninaminium in the intracellular. S-adenosylmethioninamine:spermidine 3-aminopropyltransferase (EC 2.5.1.16, 2.5.1.22), encoded by speE. KEGG R02869.
- H(+) + spermidine(3+) + 5'-S-methyl-5'-thioadenosine ⇌ putrescine + S-adenosylmethioninaminium in the intracellular. S-adenosylmethioninamine:putrescine 3-aminopropyltransferase (EC 2.5.1.16), encoded by speE or MetaCyc_GJBC_2383_MONOMER. KEGG R01920.
- H(+) + 5'-S-methyl-5'-thioadenosine + aminopropylcadaverine ⇌ S-adenosylmethioninaminium + cadaverine in the intracellular. S-adenosylmethioninamine:cadaverine 3-aminopropyltransferase (EC 2.5.1.16), encoded by speE. KEGG R08359.
- CO(2) + 2-oxoglutarate + NADPH ⇌ NADP(+) + isocitrate(3-) in the intracellular. Isocitrate:NADP+ oxidoreductase (decarboxylating) (EC 1.1.1.42), encoded by icd. KEGG R00267.

Subsystem: Glutathione metabolism